Pseudomonas putida KT2440 merged with RP_model_1_4 (brsynth/rptools): seed:NAD and NADP cofactor biosynthesis global/Nicotinate and PRPP to NAD
Organism: Pseudomonas putida KT2440
5 reactions and 5 genes.

- H2O + ATP + deamido-NAD(+) + L-glutamine => H(+) + diphosphate + AMP + NAD(+) + L-glutamate in the cytoplasm. RB5F2606B (EC 6.3.5.1), encoded by NADE_PSEPK.
- ATP + NAD(+) => H(+) + NADP(+) + ADP in the cytoplasm. R3FB7A5C0 (EC 2.7.1.23), encoded by NADK_PSEPK.
- O2 + L-aspartate => H2O2 + iminosuccinate in the cytoplasm. RE5F51FCF (EC 1.4.3.16), encoded by Q88MZ2_PSEPK.
- iminosuccinate + dihydroxyacetone phosphate => H(+) + 2 H2O + quinolinate + phosphate in the cytoplasm. RB47E9088 (EC 2.5.1.72), encoded by Q88NH8_PSEPK.
- diphosphate + deamido-NAD(+) <=> H(+) + nicotinate beta-D-ribonucleotide + ATP in the cytoplasm. RF1991C64 (EC 2.7.7.1, 2.7.7.18), encoded by NADD_PSEPK.